Path2Models BMID000000141982: beta-Alanine metabolism
Organism: Wolinella succinogenes (strain ATCC 29543 / DSM 1740 / LMG 7466 / NCTC 11488 / FDC 602W)
3 reactions and 3 genes.
The model assigns no subsystems; reactions are grouped by the KEGG pathway of their KEGG reaction, so a group may be only a fragment of its pathway. Arrows are two-way because the pipeline did not curate directions.

1. S-adenosylmethioninamine:spermidine 3-aminopropyltransferase (MNXR4895_i), EC 2.5.1.16, 2.5.1.22
   H(+) + 5'-S-methyl-5'-thioadenosine + spermine(4+) <=> spermidine(3+) + S-adenosylmethioninaminium  (intracellular)
   Genes: WS2148

2. (R)-Pantoate:beta-alanine ligase (AMP-forming) (MNXR4088_i), EC 6.3.2.1
   H(+) + diphosphate(3-) + AMP + (R)-pantothenate <=> beta-alanine zwitterion + ATP + (R)-pantoate  (intracellular)
   Genes: WS0112

3. L-aspartate 1-carboxy-lyase (beta-alanine-forming) (MNXR855_i), EC 4.1.1.11, 4.1.1.15
   H(+) + L-aspartate(1-) <=> CO(2) + beta-alanine zwitterion  (intracellular)
   Genes: WS1682

Genes: WS2148, WS0112, WS1682